EMBL GEMs Granulicatella adiacens ATCC 49175: Membrane Lipid Metabolism
Organism: Granulicatella adiacens ATCC 49175
9 reactions and 5 genes.
The model file names no subsystems; reactions are grouped by the subsystem or pathway that their identifiers have in BiGG, VMH, KEGG or MetaCyc, so a group may be only a fragment of its pathway.

- 2 Acetyl-CoA <=> Acetoacetyl-CoA + CoA in the cytosol. Acetyl-CoA C-acetyltransferase (EC 2.3.1.9), encoded by K8O88_RS02865.
- Acetyl-CoA + Butanoyl-CoA <=> 3-Oxohexanoyl-CoA + CoA in the cytosol. Acetyl-CoA C-acyltransferase (butanoyl-CoA) (r) (EC 2.3.1.9), encoded by K8O88_RS02865.
- Acetyl-CoA + ATP + Bicarbonate => ADP + H+ + Malonyl-CoA + Phosphate in the cytosol. Acetyl-CoA carboxylase (EC 6.4.1.2), no gene assigned.
- Acyl carrier protein + Malonyl-CoA <=> CoA + Malonyl-[acyl-carrier protein] in the cytosol. Malonyl-CoA-ACP transacylase (EC 2.3.1.86), encoded by WP_005605281.1 and acpP.
- Acetyl-ACP + H+ + Malonyl-[acyl-carrier protein] => Acyl carrier protein + Acetoacetyl-ACP + CO2 in the cytosol. Beta-ketoacyl-ACP synthase (EC 2.3.1.86), encoded by K8O88_RS00605 or fabF.
- Acyl carrier protein + Acetyl-CoA <=> Acetyl-ACP + CoA in the cytosol. Acetyl-CoA ACP transacylase (EC 2.3.1.86), encoded by K8O88_RS00605 or (K8O88_RS00605 and acpP).
- Acetyl-CoA + H+ + Malonyl-[acyl-carrier protein] => Acetoacetyl-ACP + CO2 + CoA in the cytosol. Beta-ketoacyl-ACP synthase (2) (EC 2.3.1.180), encoded by K8O88_RS00605.
- H+ + Malonyl-[acyl-carrier protein] => Acetyl-ACP + CO2 in the cytosol. Malonyl-ACP decarboxylase (EC 4.1.1.87), encoded by K8O88_RS00605.
- Butanoyl-CoA + FAD <=> Crotonoyl-CoA + FADH2 in the cytosol. Acyl-CoA dehydrogenase (butanoyl-CoA) (EC 1.3.99.3), no gene assigned.